28118.6 (emmamglass/Bacterial_Pathogens_GENRE_Database): Xylene degradation
Organism: Odoribacter splanchnicus
6 reactions and 2 genes.
The model file names no subsystems; reactions are grouped by the subsystem or pathway that their identifiers have in BiGG, VMH, KEGG or MetaCyc, so a group may be only a fragment of its pathway.
Identifiers like sdj:NCTC13534_00262 are KEGG genes, often of other species, which seem to stand in for this genome's matching genes.

1. 4-Methylcatechol:oxygen 2,3-oxidoreductase(decyclizing) (rxn03607_c), EC 1.13.11.2
   4-Methylcatechol + O2 => 2-Hydroxy-5-methyl-cis,cis-muconic semialdehyde + H+  (cytosol)
   Genes: sdj:NCTC13534_00262

2. 3-Methylcatechol:oxygen 2,3-oxidoreductase(decyclizing) (rxn02861_c), EC 1.13.11.2
   3-Methylcatechol + O2 => 2-Hydroxy-6-oxo-hept-2,4-dienoate + H+  (cytosol)
   Genes: sdj:NCTC13534_00262

3. rxn03603 (rxn03603_c), EC 1.14.12.-
   Toluate + NADPH + O2 + H+ => 4-Methylcyclohexa-3,5-diene-1,2-cis-diol-1-carboxylic acid + NADP  (cytosol)
   Genes: bum:AXG89_16420

4. rxn03728 (rxn03728_c), EC 1.14.12.-
   o-Toluate + NADH + O2 + H+ => 1,2-Dihydroxy-6-methylcyclohexa-3,5-dienecarboxylate + NAD  (cytosol)
   Genes: bum:AXG89_16420

5. benzoate 1,2-dioxygenase (rxn03602_c), EC 1.14.12.-
   NADH + O2 + H+ + Toluate => 4-Methylcyclohexa-3,5-diene-1,2-cis-diol-1-carboxylic acid + NAD  (cytosol)
   Genes: bum:AXG89_16420

6. benzoate 1,2-dioxygenase (rxn03936_c), EC 1.14.12.-
   m-toluate + NADH + O2 + H+ => 1,2-Dihydroxy-3-methylcyclohexa-3,5-dienecarboxylate + NAD  (cytosol)
   Genes: bum:AXG89_16420

Genes: sdj:NCTC13534_00262, bum:AXG89_16420